One subsystem of Lactobacillus plantarum strain RI-512 (Tjmoutinho/Lactobacillus), a genome-scale metabolic model of Lactiplantibacillus plantarum: 15 reactions and 17 genes.
The model file names no subsystems; reactions are grouped by the subsystem or pathway that their identifiers have in BiGG, VMH, KEGG or MetaCyc, so a group may be only a fragment of its pathway.

reaction | equation | compartment | EC | gene rule | PMID
ATP:L-arabinose 1-phosphotransferase | ATP + L-Arabinose <=> ADP + H+ + beta-L-Arabinose 1-phosphate | cytosol | 2.7.1.46 | 1590_._375_._peg_._1799 | -
CDP-3,6-dideoxy-D-glucose 2-epimerase | CDPparatose <=> CDPtyvelose | cytosol | 5.1.3.10 | 1590_._375_._peg_._743 | -
N-Acetyl-D-glucosamine-6-phosphate amidohydrolase | H2O + N-Acetyl-D-glucosamine 6-phosphate <=> Acetate + D-Glucosamine phosphate | cytosol | 3.5.1.25 | 1590_._375_._peg_._2304 | -
D-glucosamine-6-phosphate aminohydrolase (ketol isomerizing) | H2O + D-Glucosamine phosphate => NH3 + D-fructose-6-phosphate | cytosol | 3.5.99.6 | 1590_._375_._peg_._2664 | -
D-Glucosamine 1-phosphate 1,6-phosphomutase | D-Glucosamine1-phosphate <=> D-Glucosamine phosphate | cytosol | 5.4.2.10 | 1590_._375_._peg_._1564 | -
N-Acetyl-D-glucosamine 6-phosphate 2-epimerase | N-Acetyl-D-glucosamine 6-phosphate <=> N-Acetylmannosamine 6-phosphate | cytosol | 5.1.3.9 | 1590_._375_._peg_._1821 | -
ATP:N-acyl-D-mannosamine 6-phosphotransferase | ATP + N-Acetyl-D-mannosamine <=> ADP + H+ + N-Acetylmannosamine 6-phosphate | cytosol | 2.7.1.60 | 1590_._375_._peg_._2230 | -
UDP-N-acetylmuramate:NADP+ oxidoreductase | NADP + UDP-MurNAc <=> NADPH + H+ + UDP-N-acetylglucosamine enolpyruvate | cytosol | 1.1.1.158, 1.3.1.98 | 1590_._375_._peg_._1331 | -
Phosphoenolpyruvate:UDP-N-acetyl-D-glucosamine 1-carboxyvinyl-transferase | UDP-N-acetylglucosamine + Phosphoenolpyruvate <=> Phosphate + UDP-N-acetylglucosamine enolpyruvate | cytosol | 2.5.1.7 | 1590_._375_._peg_._189 or 1590_._375_._peg_._2418 | -
Acetyl-CoA:D-glucosamine-1-phosphate N-acetyltransferase | Acetyl-CoA + D-Glucosamine1-phosphate => CoA + H+ + N-Acetyl-D-glucosamine1-phosphate | cytosol | 2.3.1.157 | 1590_._375_._peg_._2399 and 1590_._375_._peg_._2399 | -
UTP:N-acetyl-alpha-D-glucosamine-1-phosphate uridylyltransferase | UTP + N-Acetyl-D-glucosamine1-phosphate <=> PPi + UDP-N-acetylglucosamine | cytosol | 2.7.7.23 | (1590_._375_._peg_._2399 and 1590_._375_._peg_._2399) or 1590_._375_._peg_._2994 | -
UDP-N-acetyl-D-glucosamine 2-epimerase | H2O + UDP-N-acetylglucosamine => UDP + N-Acetyl-D-mannosamine | cytosol | 3.2.1.183, 5.1.3.14 | 1590_._375_._peg_._743 | -
UDP-N-acetyl-D-glucosamine 4-epimerase | UDP-N-acetylglucosamine <=> UDP-N-acetyl-D-galactosamine | cytosol | 5.1.3.2, 5.1.3.7 | 1590_._375_._peg_._1923 or 1590_._375_._peg_._2891 or 1590_._375_._peg_._3246 or 1590_._375_._peg_._3349 | -
UDP-N-acetyl-D-glucosamine 2-epimerase | UDP-N-acetylglucosamine <=> UDP-N-acetyl-D-mannosamine | cytosol | 5.1.3.14 | 1590_._375_._peg_._743 | -
ATP:D-galacturonate 1-phosphotransferase | ATP + D-Galacturonate <=> ADP + H+ + D-Galacturonate 1-phosphate | cytosol | 2.7.1.44 | 1590_._375_._peg_._340 | -

Genes: 1590_._375_._peg_._1799, 1590_._375_._peg_._743, 1590_._375_._peg_._1923, 1590_._375_._peg_._2891, 1590_._375_._peg_._3246, 1590_._375_._peg_._3349, 1590_._375_._peg_._2304, 1590_._375_._peg_._2230, 1590_._375_._peg_._2664, 1590_._375_._peg_._1821, 1590_._375_._peg_._1331, 1590_._375_._peg_._189, 1590_._375_._peg_._2418, 1590_._375_._peg_._2399, 1590_._375_._peg_._340, 1590_._375_._peg_._1564, 1590_._375_._peg_._2994

Subsystem: Amino sugar and nucleotide sugar metabolism